Phenylobacterium-zucineum (paromita98/RECONSTRUCTION-OF-GENOME-SCALE-METABOLIC-MODEL): adenine salvage
Organism: Phenylobacterium zucineum
10 reactions and 1 gene.

1. Adenine aminohydrolase (rxn00926_c0), EC 3.5.4.2
   H+ + H2O + Adenine → NH3 + HYXN  (cytosol)
   Genes: NC_011144_1_3432321_3433307

2. IMP:diphosphate phospho-D-ribosyltransferase (rxn00836_c0), EC 2.4.2.8
   PRPP + HYXN → H+ + PPi + IMP  (cytosol)

3. AMP:diphosphate phospho-D-ribosyltransferase (rxn00139_c0), EC 2.4.2.8
   Adenine + PRPP → H+ + AMP + PPi  (cytosol)

4. GMP:diphosphate 5-phospho-alpha-D-ribosyltransferase (rxn00915_c0), EC 2.4.2.8
   PRPP + Guanine → H+ + PPi + GMP  (cytosol)

5. XMP:pyrophosphate phosphoribosyltransferase (rxn01544_c0), EC 2.4.2.8
   PRPP + XAN → H+ + PPi + XMP  (cytosol)

6. 1-(5'-Phosphoribosyl)-5-amino-4-imidazolecarboxamide:pyrophosphate phosphoribosyltransferase (rxn03039_c0), EC 2.4.2.7
   PRPP + 5-Amino-4-imidazolecarboxyamide → H+ + PPi + AICAR  (cytosol)

7. adenine phosphoribosyltransferase (rxn12778_c0), EC 2.4.2.7
   H+ + PPi + AICAR ⇌ PRPP + C04051  (cytosol)

8. 6-thioinosine 5'-monophosphate:diphosphate phospho-D-ribosyltransferase (rxn11765_c0), EC 2.4.2.8
   PRPP + Mercaptopurine ⇌ PPi + 6-Thioinosine 5'-monophosphate  (cytosol)

9. 6-methylthiopurine 5'-monophosphate ribonucleotide:diphosphate phospho-D-ribosyltransferase (rxn11766_c0), EC 2.4.2.8
   PRPP + 6-Methylmercaptopurine → PPi + 6-Methylthioinosine-5'-monophosphate  (cytosol)

10. 6-thioguanosine monophosphate:diphosphate phospho-D-ribosyltransferase (rxn11773_c0), EC 2.4.2.8
   PRPP + Thioguanine ⇌ PPi + 6-Thioguanosine monophosphate  (cytosol)